Keratan sulfate degradation in Homo sapiens
Subsystem of blankName (saracardoso/Metabolic_Models), a genome-scale metabolic model of Homo sapiens. It holds 76 reactions and 13 genes.

1. MAR07373, EC 3.2.1.51
   H2O + keratan sulfate I → 6-deoxy-L-galactose + keratan sulfate I, degradation product 1  (extracellular)
   Genes: FUCA2 or FUCA1
   MetaNetX MNXR99685

2. MAR07375, EC 3.2.1.51
   H2O + keratan sulfate I → 6-deoxy-L-galactose + keratan sulfate I, degradation product 1  (lysosome)
   Genes: FUCA2 or FUCA1
   MetaNetX MNXR99685

3. MAR07376, EC 3.5.1.26
   H2O + keratan sulfate I, degradation product 1 → [protein]-L-asparagine + keratan sulfate I, degradation product 2  (lysosome)
   Genes: AGA
   MetaNetX MNXR100044

4. MAR07377, EC 3.2.1.96
   H2O + keratan sulfate I, degradation product 2 → keratan sulfate I, degradation product 3 + N-acetylglucosamine  (lysosome)
   Genes: ENGASE
   MetaNetX MNXR97921

5. MAR07378, EC 3.1.6.4, 3.2.1.18, 3.2.1.23, 3.4.16.5
   H2O + keratan sulfate I, degradation product 3 → keratan sulfate I, degradation product 4 + N-acetylneuraminate  (lysosome)
   Genes: CTSA and GALNS and GLB1 and NEU1
   MetaNetX MNXR104386

6. MAR07379, EC 3.1.6.4, 3.2.1.18, 3.2.1.23, 3.4.16.5
   H2O + keratan sulfate I, degradation product 4 → H+ + keratan sulfate I, degradation product 5 + sulfate  (lysosome)
   Genes: CTSA and GALNS and GLB1 and NEU1
   MetaNetX MNXR104209

7. MAR07380, EC 3.1.6.4, 3.2.1.18, 3.2.1.23, 3.4.16.5
   2 H2O + keratan sulfate I, degradation product 5 → 2 galactose + keratan sulfate I, degradation product 6  (lysosome)
   Genes: CTSA and GALNS and GLB1 and NEU1
   MetaNetX MNXR99946

8. MAR07381, EC 3.1.6.14
   H2O + keratan sulfate I, degradation product 6 → H+ + keratan sulfate I, degradation product 7 + sulfate  (lysosome)
   Genes: GNS
   MetaNetX MNXR104210

9. MAR07383, EC 3.2.1.52
   2 H2O + keratan sulfate I, degradation product 7 → keratan sulfate I, degradation product 8 + 2 N-acetylglucosamine  (lysosome)
   Genes: HEXB or HEXD or HEXA
   MetaNetX MNXR101809

10. MAR07384, EC 3.1.6.4, 3.2.1.18, 3.2.1.23, 3.4.16.5
   H2O + keratan sulfate I, degradation product 8 → galactose + keratan sulfate I, degradation product 9  (lysosome)
   Genes: CTSA and GALNS and GLB1 and NEU1
   MetaNetX MNXR99947

11. MAR07385, EC 3.1.6.14
   H2O + keratan sulfate I, degradation product 9 → H+ + keratan sulfate I, degradation product 10 + sulfate  (lysosome)
   Genes: GNS
   MetaNetX MNXR104211

12. MAR07386, EC 3.2.1.52
   H2O + keratan sulfate I, degradation product 10 → keratan sulfate I, degradation product 11 + N-acetylglucosamine  (lysosome)
   Genes: HEXB or HEXD or HEXA
   MetaNetX MNXR101810

13. MAR07388, EC 3.1.6.4, 3.2.1.18, 3.2.1.23, 3.4.16.5
   H2O + keratan sulfate I, degradation product 11 → galactose + keratan sulfate I, degradation product 12  (lysosome)
   Genes: CTSA and GALNS and GLB1 and NEU1
   MetaNetX MNXR99948

14. MAR07389, EC 3.1.6.14
   H2O + keratan sulfate I, degradation product 12 → H+ + keratan sulfate I, degradation product 13 + sulfate  (lysosome)
   Genes: GNS
   MetaNetX MNXR104212

15. MAR07390, EC 3.2.1.52
   H2O + keratan sulfate I, degradation product 13 → keratan sulfate I, degradation product 14 + N-acetylglucosamine  (lysosome)
   Genes: HEXB or HEXD or HEXA
   MetaNetX MNXR101811

16. MAR07392, EC 3.1.6.4, 3.2.1.18, 3.2.1.23, 3.4.16.5
   H2O + keratan sulfate I, degradation product 14 → galactose + keratan sulfate I, degradation product 15  (lysosome)
   Genes: CTSA and GALNS and GLB1 and NEU1
   MetaNetX MNXR99949

17. MAR07393, EC 3.1.6.14
   H2O + keratan sulfate I, degradation product 15 → H+ + keratan sulfate I, degradation product 16 + sulfate  (lysosome)
   Genes: GNS
   MetaNetX MNXR104213

18. MAR07394, EC 3.2.1.52
   H2O + keratan sulfate I, degradation product 16 → keratan sulfate I, degradation product 17 + N-acetylglucosamine  (lysosome)
   Genes: HEXB or HEXD or HEXA
   MetaNetX MNXR101812

19. MAR07396, EC 3.1.6.4, 3.2.1.18, 3.2.1.23, 3.4.16.5
   H2O + keratan sulfate I, degradation product 17 → galactose + keratan sulfate I, degradation product 18  (lysosome)
   Genes: CTSA and GALNS and GLB1 and NEU1
   MetaNetX MNXR99950

20. MAR07397, EC 3.1.6.14
   H2O + keratan sulfate I, degradation product 18 → H+ + keratan sulfate I, degradation product 19 + sulfate  (lysosome)
   Genes: GNS
   MetaNetX MNXR104214

21. MAR07399, EC 3.2.1.52
   H2O + keratan sulfate I, degradation product 19 → keratan sulfate I, degradation product 20 + N-acetylglucosamine  (lysosome)
   Genes: HEXB or HEXD or HEXA
   MetaNetX MNXR101813

22. MAR07400, EC 3.1.6.4, 3.2.1.18, 3.2.1.23, 3.4.16.5
   H2O + keratan sulfate I, degradation product 20 → galactose + keratan sulfate I, degradation product 21  (lysosome)
   Genes: CTSA and GALNS and GLB1 and NEU1
   MetaNetX MNXR99951

23. MAR07401, EC 3.1.6.14
   H2O + keratan sulfate I, degradation product 21 → H+ + keratan sulfate I, degradation product 22 + sulfate  (lysosome)
   Genes: GNS
   MetaNetX MNXR104215

24. MAR07402, EC 3.2.1.52
   H2O + keratan sulfate I, degradation product 22 → keratan sulfate I, degradation product 23 + N-acetylglucosamine  (lysosome)
   Genes: HEXB or HEXD or HEXA
   MetaNetX MNXR101814

25. MAR07404, EC 3.1.6.4, 3.2.1.18, 3.2.1.23, 3.4.16.5
   H2O + keratan sulfate I, degradation product 23 → galactose + keratan sulfate I, degradation product 24  (lysosome)
   Genes: CTSA and GALNS and GLB1 and NEU1
   MetaNetX MNXR99952

26. MAR07405, EC 3.1.6.14
   H2O + keratan sulfate I, degradation product 24 → H+ + keratan sulfate I, degradation product 25 + sulfate  (lysosome)
   Genes: GNS
   MetaNetX MNXR104216

27. MAR07406, EC 3.2.1.52
   H2O + keratan sulfate I, degradation product 25 → keratan sulfate I, degradation product 26 + N-acetylglucosamine  (lysosome)
   Genes: HEXB or HEXD or HEXA
   MetaNetX MNXR101815

28. MAR07408, EC 3.1.6.4, 3.2.1.18, 3.2.1.23, 3.4.16.5
   H2O + keratan sulfate I, degradation product 26 → galactose + keratan sulfate I, degradation product 27  (lysosome)
   Genes: CTSA and GALNS and GLB1 and NEU1
   MetaNetX MNXR99934

29. MAR07409, EC 3.1.6.14
   H2O + keratan sulfate I, degradation product 27 → H+ + keratan sulfate I, degradation product 28 + sulfate  (lysosome)
   Genes: GNS
   MetaNetX MNXR104217

30. MAR07410, EC 3.2.1.52
   H2O + keratan sulfate I, degradation product 28 → keratan sulfate I, degradation product 29 + N-acetylglucosamine  (lysosome)
   Genes: HEXB or HEXD or HEXA
   MetaNetX MNXR101816

31. MAR07412, EC 3.1.6.4, 3.2.1.18, 3.2.1.23, 3.4.16.5
   H2O + keratan sulfate I, degradation product 29 → galactose + keratan sulfate I, degradation product 30  (lysosome)
   Genes: CTSA and GALNS and GLB1 and NEU1
   MetaNetX MNXR99935

32. MAR07413, EC 3.1.6.14
   H2O + keratan sulfate I, degradation product 30 → H+ + keratan sulfate I, degradation product 31 + sulfate  (lysosome)
   Genes: GNS
   MetaNetX MNXR104218

33. MAR07414, EC 3.2.1.52
   H2O + keratan sulfate I, degradation product 31 → keratan sulfate I, degradation product 32 + N-acetylglucosamine  (lysosome)
   Genes: HEXB or HEXD or HEXA
   MetaNetX MNXR101817

34. MAR07416, EC 3.1.6.4, 3.2.1.18, 3.2.1.23, 3.4.16.5
   H2O + keratan sulfate I, degradation product 32 → galactose + keratan sulfate I, degradation product 33  (lysosome)
   Genes: CTSA and GALNS and GLB1 and NEU1
   MetaNetX MNXR99936

35. MAR07417, EC 3.1.6.14
   H2O + keratan sulfate I, degradation product 33 → H+ + keratan sulfate I, degradation product 34 + sulfate  (lysosome)
   Genes: GNS
   MetaNetX MNXR104220

36. MAR07419, EC 3.2.1.52
   H2O + keratan sulfate I, degradation product 34 → keratan sulfate I, degradation product 35 + N-acetylglucosamine  (lysosome)
   Genes: HEXB or HEXD or HEXA
   MetaNetX MNXR101818

37. MAR07420, EC 3.1.6.4, 3.2.1.18, 3.2.1.23, 3.4.16.5
   H2O + keratan sulfate I, degradation product 35 → galactose + keratan sulfate I, degradation product 36  (lysosome)
   Genes: CTSA and GALNS and GLB1 and NEU1
   MetaNetX MNXR99937

38. MAR07421, EC 3.1.6.14
   H2O + keratan sulfate I, degradation product 36 → H+ + keratan sulfate I, degradation product 37 + sulfate  (lysosome)
   Genes: GNS
   MetaNetX MNXR104221

39. MAR07422, EC 3.2.1.52
   H2O + keratan sulfate I, degradation product 37 → keratan sulfate I, degradation product 38 + N-acetylglucosamine  (lysosome)
   Genes: HEXB or HEXD or HEXA
   MetaNetX MNXR101820

40. MAR07424, EC 3.1.6.4, 3.2.1.18, 3.2.1.23, 3.4.16.5
   H2O + keratan sulfate I, degradation product 38 → galactose + keratan sulfate I, degradation product 39  (lysosome)
   Genes: CTSA and GALNS and GLB1 and NEU1
   MetaNetX MNXR99938

41. MAR07425, EC 3.2.1.52
   H2O + keratan sulfate I, degradation product 39 → keratan sulfate I, degradation product 40 + N-acetylglucosamine  (lysosome)
   Genes: HEXB or HEXD or HEXA
   MetaNetX MNXR101821

42. MAR07426, EC 3.1.6.4, 3.2.1.18, 3.2.1.23, 3.4.16.5
   H2O + keratan sulfate I, degradation product 40 → galactose + keratan sulfate I, degradation product 41  (lysosome)
   Genes: CTSA and GALNS and GLB1 and NEU1
   MetaNetX MNXR99939

43. MAR07427, EC 3.2.1.52
   H2O + keratan sulfate I, degradation product 41 → (alpha-D-mannosyl)2-beta-D-mannosyl-N-acetylglucosamine + N-acetylglucosamine  (lysosome)
   Genes: HEXB or HEXD or HEXA
   MetaNetX MNXR101822

44. MAR07423, EC 3.2.1.52
   2 H2O + keratan sulfate I, degradation product 36 → H+ + keratan sulfate I, degradation product 38 + N-acetylglucosamine + sulfate  (lysosome)
   Genes: HEXB or HEXD or HEXA
   MetaNetX MNXR101845

45. MAR07418, EC 3.2.1.52
   2 H2O + keratan sulfate I, degradation product 33 → H+ + keratan sulfate I, degradation product 35 + N-acetylglucosamine + sulfate  (lysosome)
   Genes: HEXB or HEXD or HEXA
   MetaNetX MNXR101844

46. MAR07415, EC 3.2.1.52
   2 H2O + keratan sulfate I, degradation product 30 → H+ + keratan sulfate I, degradation product 32 + N-acetylglucosamine + sulfate  (lysosome)
   Genes: HEXB or HEXD or HEXA
   MetaNetX MNXR101843

47. MAR07411, EC 3.2.1.52
   2 H2O + keratan sulfate I, degradation product 27 → H+ + keratan sulfate I, degradation product 29 + N-acetylglucosamine + sulfate  (lysosome)
   Genes: HEXB or HEXD or HEXA
   MetaNetX MNXR101842

48. MAR07407, EC 3.2.1.52
   2 H2O + keratan sulfate I, degradation product 24 → H+ + keratan sulfate I, degradation product 26 + N-acetylglucosamine + sulfate  (lysosome)
   Genes: HEXB or HEXD or HEXA
   MetaNetX MNXR101841

49. MAR07403, EC 3.2.1.52
   2 H2O + keratan sulfate I, degradation product 21 → H+ + keratan sulfate I, degradation product 23 + N-acetylglucosamine + sulfate  (lysosome)
   Genes: HEXB or HEXD or HEXA
   MetaNetX MNXR101840

50. MAR07398, EC 3.2.1.52
   2 H2O + keratan sulfate I, degradation product 18 → H+ + keratan sulfate I, degradation product 20 + N-acetylglucosamine + sulfate  (lysosome)
   Genes: HEXB or HEXD or HEXA
   MetaNetX MNXR101839

51. MAR07395, EC 3.2.1.52
   2 H2O + keratan sulfate I, degradation product 15 → H+ + keratan sulfate I, degradation product 17 + N-acetylglucosamine + sulfate  (lysosome)
   Genes: HEXB or HEXD or HEXA
   MetaNetX MNXR101838

52. MAR07391, EC 3.2.1.52
   2 H2O + keratan sulfate I, degradation product 12 → H+ + keratan sulfate I, degradation product 14 + N-acetylglucosamine + sulfate  (lysosome)
   Genes: HEXB or HEXD or HEXA
   MetaNetX MNXR101837

53. MAR07387, EC 3.2.1.52
   2 H2O + keratan sulfate I, degradation product 9 → H+ + keratan sulfate I, degradation product 11 + N-acetylglucosamine + sulfate  (lysosome)
   Genes: HEXB or HEXD or HEXA
   MetaNetX MNXR101836

54. MAR07382, EC 3.2.1.52
   3 H2O + keratan sulfate I, degradation product 6 → H+ + keratan sulfate I, degradation product 8 + 2 N-acetylglucosamine + sulfate  (lysosome)
   Genes: HEXB or HEXD or HEXA
   MetaNetX MNXR101857

55. MAR07455, EC 3.1.6.4, 3.2.1.18, 3.2.1.23, 3.4.16.5
   H2O + keratan sulfate II (core 2-linked) → keratan sulfate II (core 2-linked), degradation product 1 + N-acetylneuraminate  (lysosome)
   Genes: CTSA and GALNS and GLB1 and NEU1
   MetaNetX MNXR104387

56. MAR07456, EC 3.1.6.4, 3.2.1.18, 3.2.1.23, 3.4.16.5
   H2O + keratan sulfate II (core 2-linked), degradation product 1 → H+ + keratan sulfate II (core 2-linked), degradation product 2 + sulfate  (lysosome)
   Genes: CTSA and GALNS and GLB1 and NEU1
   MetaNetX MNXR104222

57. MAR07457, EC 3.1.6.4, 3.2.1.18, 3.2.1.23, 3.4.16.5
   2 H2O + keratan sulfate II (core 2-linked), degradation product 2 → 2 galactose + keratan sulfate II (core 2-linked), degradation product 3  (lysosome)
   Genes: CTSA and GALNS and GLB1 and NEU1
   MetaNetX MNXR99940

58. MAR07458, EC 3.1.6.14
   H2O + keratan sulfate II (core 2-linked), degradation product 3 → H+ + keratan sulfate II (core 2-linked), degradation product 4 + sulfate  (lysosome)
   Genes: GNS
   MetaNetX MNXR104223

59. MAR07460, EC 3.2.1.52
   H2O + keratan sulfate II (core 2-linked), degradation product 4 → keratan sulfate II (core 2-linked), degradation product 5 + N-acetylglucosamine  (lysosome)
   Genes: HEXB or HEXD or HEXA
   MetaNetX MNXR101823

60. MAR07461, EC 3.1.6.4, 3.2.1.18, 3.2.1.23, 3.4.16.5
   H2O + keratan sulfate II (core 2-linked), degradation product 5 → galactose + keratan sulfate II (core 2-linked), degradation product 6  (lysosome)
   Genes: CTSA and GALNS and GLB1 and NEU1
   MetaNetX MNXR99941

61. MAR07462, EC 3.2.1.52
   2 H2O + keratan sulfate II (core 2-linked), degradation product 6 → H+ + keratan sulfate II (core 2-linked), degradation product 8 + N-acetylglucosamine + sulfate  (lysosome)
   Genes: HEXB or HEXD or HEXA
   MetaNetX MNXR101848

62. MAR07465, EC 3.1.6.4, 3.2.1.18, 3.2.1.23, 3.4.16.5
   H2O + keratan sulfate II (core 2-linked), degradation product 8 → galactose + keratan sulfate II (core 2-linked), degradation product 9  (lysosome)
   Genes: CTSA and GALNS and GLB1 and NEU1
   MetaNetX MNXR99942

63. MAR07466, EC 3.2.1.52
   H2O + keratan sulfate II (core 2-linked), degradation product 9 → F1alpha + N-acetylglucosamine  (lysosome)
   Genes: HEXB or HEXD or HEXA
   MetaNetX MNXR101825

64. MAR07467, EC 3.1.6.4, 3.2.1.18, 3.2.1.23, 3.4.16.5
   F1alpha + H2O → core 6 + galactose  (lysosome)
   Genes: CTSA and GALNS and GLB1 and NEU1
   MetaNetX MNXR99943

65. MAR07468
   core 6 + H2O → N-acetylglucosamine + Tn-antigen  (lysosome)
   MetaNetX MNXR101903

66. MAR07469, EC 3.2.1.49
   H+ + Tn-antigen + UDP → [protein]-L-serine + UDP-N-acetyl-D-galactosamine  (lysosome)
   Genes: NAGA
   MetaNetX MNXR100001

67. N-Acetylgalactosaminidase, Alpha-, EC 3.2.1.49
   H+ + Tn-antigen + UDP → UDP-N-acetyl-D-galactosamine + Protein-Linked Serine Or Threonine Residue (O-Glycosylation Site)  (lysosome)
   Genes: NAGA
   Evidence: PMID 2174888, 2551294
   MetaNetX MNXR100001

68. MAR07463, EC 3.1.6.14
   H2O + keratan sulfate II (core 2-linked), degradation product 6 → H+ + keratan sulfate II (core 2-linked), degradation product 7 + sulfate  (lysosome)
   Genes: GNS
   MetaNetX MNXR104224

69. MAR07464, EC 3.2.1.52
   H2O + keratan sulfate II (core 2-linked), degradation product 7 → keratan sulfate II (core 2-linked), degradation product 8 + N-acetylglucosamine  (lysosome)
   Genes: HEXB or HEXD or HEXA
   MetaNetX MNXR101824

70. MAR07459, EC 3.2.1.52
   2 H2O + keratan sulfate II (core 2-linked), degradation product 3 → H+ + keratan sulfate II (core 2-linked), degradation product 5 + N-acetylglucosamine + sulfate  (lysosome)
   Genes: HEXB or HEXD or HEXA
   MetaNetX MNXR101847

71. MAR07484, EC 3.1.6.4, 3.2.1.18, 3.2.1.23, 3.4.16.5
   H2O + keratan sulfate II (core 4-linked) → keratan sulfate II (core 4-linked), degradation product 1 + N-acetylneuraminate  (lysosome)
   Genes: CTSA and GALNS and GLB1 and NEU1
   MetaNetX MNXR104388

72. MAR07485, EC 3.1.6.4, 3.2.1.18, 3.2.1.23, 3.4.16.5
   H2O + keratan sulfate II (core 4-linked), degradation product 1 → H+ + keratan sulfate II (core 4-linked), degradation product 2 + sulfate  (lysosome)
   Genes: CTSA and GALNS and GLB1 and NEU1
   MetaNetX MNXR104225

73. MAR07486, EC 3.1.6.4, 3.2.1.18, 3.2.1.23, 3.4.16.5
   2 H2O + keratan sulfate II (core 4-linked), degradation product 2 → 2 galactose + keratan sulfate II (core 4-linked), degradation product 3  (lysosome)
   Genes: CTSA and GALNS and GLB1 and NEU1
   MetaNetX MNXR99945

74. MAR07487, EC 3.1.6.14
   H2O + keratan sulfate II (core 4-linked), degradation product 3 → H+ + keratan sulfate II (core 4-linked), degradation product 4 + sulfate  (lysosome)
   Genes: GNS
   MetaNetX MNXR104226

75. MAR07489, EC 3.2.1.52
   2 H2O + keratan sulfate II (core 4-linked), degradation product 4 → keratan sulfate II (core 2-linked), degradation product 5 + 2 N-acetylglucosamine  (lysosome)
   Genes: HEXB or HEXD or HEXA
   MetaNetX MNXR101826

76. MAR07488, EC 3.2.1.52
   3 H2O + keratan sulfate II (core 4-linked), degradation product 3 → H+ + keratan sulfate II (core 2-linked), degradation product 5 + 2 N-acetylglucosamine + sulfate  (lysosome)
   Genes: HEXB or HEXD or HEXA
   MetaNetX MNXR101849